Pathway: Fatty acid metabolism - Corynebacterium genitalium
KEGG pathway cgp01212
Organism: Corynebacterium genitalium (Prokaryotes > Bacteria > Actinomycetota > Corynebacterium)
Derived from the reference map by orthology, which does not show that the pathway is active here.
Class: Pathway map

[Reactions]
Acetoacetyl-[acp] => (3R)-3-Hydroxybutanoyl-[acyl-carrier protein]. (3R)-3-Hydroxybutanoyl-[acyl-carrier protein] + NADP+ <=> Acetoacetyl-[acp] + NADPH + H+ (R04533, EC 1.1.1.100). Catalysed by 3-oxoacyl-[acyl-carrier protein] reductase: KBP53_08065.
3-Oxohexanoyl-[acp] => (3R)-3-Hydroxyhexanoyl-[acyl-carrier protein]. (3R)-3-Hydroxyhexanoyl-[acyl-carrier protein] + NADP+ <=> 3-Oxohexanoyl-[acp] + NADPH + H+ (R04953, EC 1.1.1.100). Catalysed by 3-oxoacyl-[acyl-carrier protein] reductase: KBP53_08065.
3-Oxooctanoyl-[acp] => (3R)-3-Hydroxyoctanoyl-[acyl-carrier protein]. (3R)-3-Hydroxyoctanoyl-[acyl-carrier protein] + NADP+ <=> 3-Oxooctanoyl-[acp] + NADPH + H+ (R04536, EC 1.1.1.100). Catalysed by 3-oxoacyl-[acyl-carrier protein] reductase: KBP53_08065.
3-Oxodecanoyl-[acp] => (3R)-3-Hydroxydecanoyl-[acyl-carrier protein]. (3R)-3-Hydroxydecanoyl-[acyl-carrier protein] + NADP+ <=> 3-Oxodecanoyl-[acp] + NADPH (R04534, EC 1.1.1.100). Catalysed by 3-oxoacyl-[acyl-carrier protein] reductase: KBP53_08065.
3-Oxododecanoyl-[acp] => (3R)-3-Hydroxydodecanoyl-[acyl-carrier protein]. (3R)-3-Hydroxydodecanoyl-[acyl-carrier protein] + NADP+ <=> 3-Oxododecanoyl-[acp] + NADPH + H+ (R04964, EC 1.1.1.100). Catalysed by 3-oxoacyl-[acyl-carrier protein] reductase: KBP53_08065.
3-Oxotetradecanoyl-[acp] => (3R)-3-Hydroxytetradecanoyl-[acyl-carrier protein]. (3R)-3-Hydroxytetradecanoyl-[acyl-carrier protein] + NADP+ <=> 3-Oxotetradecanoyl-[acp] + NADPH + H+ (R04566, EC 1.1.1.100). Catalysed by 3-oxoacyl-[acyl-carrier protein] reductase: KBP53_08065.
3-Oxohexadecanoyl-[acp] => (3R)-3-Hydroxypalmitoyl-[acyl-carrier protein]. (3R)-3-Hydroxypalmitoyl-[acyl-carrier protein] + NADP+ <=> 3-Oxohexadecanoyl-[acp] + NADPH + H+ (R04543, EC 1.1.1.100). Catalysed by 3-oxoacyl-[acyl-carrier protein] reductase: KBP53_08065.
Palmitoyl-CoA => trans-Hexadec-2-enoyl-CoA. Palmitoyl-CoA + FAD <=> trans-Hexadec-2-enoyl-CoA + FADH2 (R01279, EC 1.3.3.6). Catalysed by acyl-CoA oxidase: KBP53_08055.
(S)-3-Hydroxyhexadecanoyl-CoA <=> 3-Oxopalmitoyl-CoA. (S)-3-Hydroxyhexadecanoyl-CoA + NAD+ <=> 3-Oxopalmitoyl-CoA + NADH + H+ (R04737, EC 1.1.1.35). Catalysed by 3-hydroxyacyl-CoA dehydrogenase: KBP53_08770.
Tetradecanoyl-CoA => trans-Tetradec-2-enoyl-CoA. Tetradecanoyl-CoA + FAD <=> trans-Tetradec-2-enoyl-CoA + FADH2 (R03990, EC 1.3.3.6). Catalysed by acyl-CoA oxidase: KBP53_08055.
(S)-3-Hydroxytetradecanoyl-CoA <=> 3-Oxotetradecanoyl-CoA. (S)-3-Hydroxytetradecanoyl-CoA + NAD+ <=> 3-Oxotetradecanoyl-CoA + NADH (R04739, EC 1.1.1.35). Catalysed by 3-hydroxyacyl-CoA dehydrogenase: KBP53_08770.
Lauroyl-CoA => 2-trans-Dodecenoyl-CoA. Lauroyl-CoA + FAD <=> 2-trans-Dodecenoyl-CoA + FADH2 (R03857, EC 1.3.3.6). Catalysed by acyl-CoA oxidase: KBP53_08055.
(S)-3-Hydroxydodecanoyl-CoA <=> 3-Oxododecanoyl-CoA. (S)-3-Hydroxydodecanoyl-CoA + NAD+ <=> 3-Oxododecanoyl-CoA + NADH + H+ (R04741, EC 1.1.1.35). Catalysed by 3-hydroxyacyl-CoA dehydrogenase: KBP53_08770.
Decanoyl-CoA => trans-Dec-2-enoyl-CoA. Decanoyl-CoA + FAD <=> trans-Dec-2-enoyl-CoA + FADH2 (R04754, EC 1.3.3.6). Catalysed by acyl-CoA oxidase: KBP53_08055.
(S)-Hydroxydecanoyl-CoA <=> 3-Oxodecanoyl-CoA. (S)-Hydroxydecanoyl-CoA + NAD+ <=> 3-Oxodecanoyl-CoA + NADH + H+ (R04743, EC 1.1.1.35). Catalysed by 3-hydroxyacyl-CoA dehydrogenase: KBP53_08770.
Octanoyl-CoA => trans-Oct-2-enoyl-CoA. Octanoyl-CoA + FAD <=> trans-Oct-2-enoyl-CoA + FADH2 (R03777, EC 1.3.3.6). Catalysed by acyl-CoA oxidase: KBP53_08055.
(S)-3-Hydroxyoctanoyl-CoA <=> 3-Oxooctanoyl-CoA. (S)-3-Hydroxyoctanoyl-CoA + NAD+ <=> 3-Oxooctanoyl-CoA + NADH + H+ (R04745, EC 1.1.1.35). Catalysed by 3-hydroxyacyl-CoA dehydrogenase: KBP53_08770.
Hexanoyl-CoA => trans-Hex-2-enoyl-CoA. Hexanoyl-CoA + FAD <=> trans-Hex-2-enoyl-CoA + FADH2 (R04751, EC 1.3.3.6). Catalysed by acyl-CoA oxidase: KBP53_08055.
(S)-Hydroxyhexanoyl-CoA <=> 3-Oxohexanoyl-CoA. (S)-Hydroxyhexanoyl-CoA + NAD+ <=> 3-Oxohexanoyl-CoA + NADH + H+ (R04748, EC 1.1.1.35). Catalysed by 3-hydroxyacyl-CoA dehydrogenase: KBP53_08770.
3-Oxohexanoyl-CoA <=> Butanoyl-CoA + Acetyl-CoA. Acetyl-CoA + Butanoyl-CoA <=> CoA + 3-Oxohexanoyl-CoA (R01177, EC 2.3.1.9). Catalysed by acetyl-CoA C-acetyltransferase: KBP53_08060, KBP53_08775.
Butanoyl-CoA <=> Crotonoyl-CoA. Butanoyl-CoA + FAD <=> FADH2 + Crotonoyl-CoA (R01175, EC 1.3.3.6). Catalysed by acyl-CoA oxidase: KBP53_08055.
(S)-3-Hydroxybutanoyl-CoA <=> Acetoacetyl-CoA. (S)-3-Hydroxybutanoyl-CoA + NAD+ <=> Acetoacetyl-CoA + NADH + H+ (R01975, EC 1.1.1.35). Catalysed by 3-hydroxyacyl-CoA dehydrogenase: KBP53_08770.
Acetoacetyl-CoA <=> Acetyl-CoA. 2 Acetyl-CoA <=> CoA + Acetoacetyl-CoA (R00238, EC 2.3.1.9). Catalysed by acetyl-CoA C-acetyltransferase: KBP53_08060, KBP53_08775.
(6Z,9Z,12Z,15Z,18Z,21Z)-Tetracosahexaenoyl-CoA => (2E,6Z,9Z,12Z,15Z,18Z,21Z)-Tetracosaheptaenoyl-CoA. (6Z,9Z,12Z,15Z,18Z,21Z)-Tetracosahexaenoyl-CoA + Oxygen <=> (2E,6Z,9Z,12Z,15Z,18Z,21Z)-Tetracosaheptaenoyl-CoA + Hydrogen peroxide (R07934, EC 1.3.3.6). Catalysed by acyl-CoA oxidase: KBP53_08055.
(6Z,9Z,12Z,15Z,18Z)-Tetracosapentaenoyl-CoA => (2E,6Z,9Z,12Z,15Z,18Z)-Tetracosahexaenoyl-CoA. (6Z,9Z,12Z,15Z,18Z)-Tetracosapentaenoyl-CoA + Oxygen <=> (2E,6Z,9Z,12Z,15Z,18Z)-Tetracosahexaenoyl-CoA + Hydrogen peroxide (R07950, EC 1.3.3.6). Catalysed by acyl-CoA oxidase: KBP53_08055.
Acetyl-CoA => Malonyl-CoA. ATP + Acetyl-CoA + HCO3- <=> ADP + Orthophosphate + Malonyl-CoA (R00742, EC 6.4.1.2). Catalysed by acetyl-CoA/propionyl-CoA/long-chain acyl-CoA carboxylase, biotin carboxylase, biotin carboxyl carrier protein: KBP53_02450, KBP53_03760.
Acetyl-CoA + Malonyl-[acyl-carrier protein] => Acetoacetyl-[acp]. Acetyl-CoA + Malonyl-[acyl-carrier protein] <=> Acetoacetyl-[acp] + CoA + CO2 (R10707, EC 2.3.1.180). Catalysed by 3-oxoacyl-[acyl-carrier-protein] synthase III: KBP53_09170.
Hexadecanoic acid => Palmitoyl-CoA. ATP + Hexadecanoic acid + CoA <=> AMP + Palmitoyl-CoA + Diphosphate (R01280, EC 6.2.1.3). Catalysed by long-chain-fatty-acid---CoA ligase: KBP53_01200, KBP53_08440, KBP53_08445, KBP53_09470.
3-Oxostearoyl-[acp] => (3R)-3-Hydroxyoctadecanoyl-[acyl-carrier protein]. 3-Oxostearoyl-[acp] + NADPH + H+ <=> (3R)-3-Hydroxyoctadecanoyl-[acyl-carrier protein] + NADP+ (R07763, EC 1.1.1.100). Catalysed by 3-oxoacyl-[acyl-carrier protein] reductase: KBP53_08065.

[Modules complete in this genome]
beta-Oxidation, acyl-CoA synthesis (M00086)
